One subsystem of SRR22360816_bin.25 (ParkinsonLab/Chicken_microbiome), a genome-scale metabolic model of an organism or community that the file does not name: 53 reactions and 5 genes.

- H+ + NADH + (2E)-Dodecenoyl-[acp] -> NAD + Dodecanoyl-ACP in the cytosol. Dodecanoyl-[acyl-carrier protein]:malonyl-CoA C-acyltransferase(decarboxylating, oxoacyl- and enoyl-reducing) (EC 1.3.1.9), encoded by k141_155335_4479_3715. KEGG R04724; MetaNetX MNXR109080.
- H+ + Dodecanoyl-ACP + Malonyl-acyl-carrierprotein- -> CO2 + ACP + 3-oxotetradecanoyl-acp in the cytosol. dodecanoyl-[acyl-carrier-protein]:malonyl-[acyl-carrier-protein] C-acyltransferase (decarboxylating) (EC 2.3.1.179, 2.3.1.41), encoded by k141_92401_4888_3662 or k141_92401_7815_6907. KEGG R04726; MetaNetX MNXR109082.
- H2O + Dodecanoyl-ACP -> H+ + ACP + ddca in the cytosol. Dodecanoyl-[acyl-carrier-protein] hydrolase (EC 3.1.2.21), encoded by k141_76225_3542_1449. KEGG R04014; MetaNetX MNXR108591.
- (R)-3-Hydroxybutanoyl-[acyl-carrier protein] -> H2O + But-2-enoyl-[acyl-carrier protein] in the cytosol. (3R)-3-Hydroxybutanoyl-[acyl-carrier-protein] hydro-lyase (EC 4.2.1.59, 4.2.1.58, 4.2.1.60, 4.2.1.61), no gene assigned. KEGG R04428; MetaNetX MNXR94886.
- H+ + NADH + But-2-enoyl-[acyl-carrier protein] -> NAD + Butyryl-ACP in the cytosol. Butyryl-[acyl-carrier protein]:malonyl-CoA C-acyltransferase(decarboxylating, oxoacyl- and enoyl-reducing) (EC 1.3.1.9), encoded by k141_155335_4479_3715. KEGG R04429; MetaNetX MNXR108883.
- H+ + Butyryl-ACP + Malonyl-acyl-carrierprotein- -> CO2 + ACP + 3-Oxohexanoyl-[acp] in the cytosol. butyryl-[acyl-carrier protein]:malonyl-[acyl-carrier-protein] C-acyltransferase (decarboxylating) (EC 2.3.1.179, 2.3.1.41), encoded by k141_92401_4888_3662 or k141_92401_7815_6907. KEGG R04952; MetaNetX MNXR109245.
- H+ + NADPH + But-2-enoyl-[acyl-carrier protein] -> NADP + Butyryl-ACP in the cytosol. Butyryl-[acyl-carrier protein]:malonyl-CoA C-acyltransferase(decarboxylating, oxoacyl- and enoyl-reducing and thioester-hydrolysing) (EC 1.3.1.39, 1.3.1.10), encoded by k141_155335_4476_3727. KEGG R04430; MetaNetX MNXR108884.
- (R)-3-Hydroxyacyl-[acyl-carrier protein] <-> H2O + But-2-enoyl-[acyl-carrier protein] in the cytosol. 3-hydroxyacyl-[acyl-carrier-protein] dehydratase (n-C4:0) (EC 4.2.1.59, 4.2.1.58, 4.2.1.60, 4.2.1.61), no gene assigned.
- D-3-Hydroxyhexanoyl-[acp] <-> H2O + (2E)-Hexenoyl-[acp] in the cytosol. (3R)-3-Hydroxybutanoyl-[acyl-carrier-protein] hydro-lyase (EC 4.2.1.59, 4.2.1.58, 4.2.1.60, 4.2.1.61), no gene assigned. KEGG R04954; MetaNetX MNXR94887.
- H+ + NADH + (2E)-Hexenoyl-[acp] -> NAD + Hexanoyl-ACP in the cytosol. Hexanoyl-[acyl-carrier protein]:malonyl-CoA C-acyltransferase(decarboxylating, oxoacyl- and enoyl-reducing) (EC 1.3.1.9), encoded by k141_155335_4479_3715. KEGG R04955; MetaNetX MNXR109246.
- H+ + Hexanoyl-ACP + Malonyl-acyl-carrierprotein- -> CO2 + ACP + 3-oxooctanoyl-acp in the cytosol. hexanoyl-[acyl-carrier protein]:malonyl-[acyl-carrier-protein] C-acyltransferase (decarboxylating) (EC 2.3.1.179, 2.3.1.41), encoded by k141_92401_4888_3662 or k141_92401_7815_6907. KEGG R04957; MetaNetX MNXR109248.
- H+ + NADPH + (2E)-Hexenoyl-[acp] -> NADP + Hexanoyl-ACP in the cytosol. Hexanoyl-[acyl-carrier protein]:oxoacyl- and enoyl-reducing and thioester-hydrolysing) (EC 1.3.1.39, 1.3.1.10), encoded by k141_155335_4476_3727. KEGG R04956; MetaNetX MNXR109247.
- R-3-hydroxypalmitoyl-acyl-carrierprotein- <-> H2O + (2E)-Hexadecenoyl-[acp] in the cytosol. (3R)-3-Hydroxypalmitoyl-[acyl-carrier-protein] hydro-lyase (EC 4.2.1.59, 4.2.1.58, 4.2.1.60, 4.2.1.61), no gene assigned. KEGG R04544; MetaNetX MNXR94881.
- H+ + NADH + (2E)-Hexadecenoyl-[acp] -> NAD + hexadecanoyl-acp in the cytosol. Hexadecanoyl-[acyl-carrier protein]:malonyl-CoA C-acyltransferase(decarboxylating, oxoacyl- and enoyl-reducing) (EC 1.3.1.9), encoded by k141_155335_4479_3715. KEGG R04969; MetaNetX MNXR109258.
- H+ + NADPH + (2E)-Hexadecenoyl-[acp] -> NADP + hexadecanoyl-acp in the cytosol. Hexadecanoyl-[acyl-carrier protein:malonyl-CoA C-acyltransferase(decarboxylating, oxoacyl- and enoyl-reducing and thioester-hydrolysing) (EC 1.3.1.39, 1.3.1.10), encoded by k141_155335_4476_3727. KEGG R04970; MetaNetX MNXR109259.
- H+ + NADH + (2E)-Hexadecenoyl-[acp] -> NAD + Palmitoyl-ACP in the cytosol. trans hexadecenoyl-[acp] reductase (EC 1.3.1.9), encoded by k141_155335_4479_3715.
- H+ + NADPH + (2E)-Hexadecenoyl-[acp] <-> NADP + Palmitoyl-ACP in the cytosol. trans hexadecenoyl-[acp] reductase (NADPH, B-specific) (EC 1.3.1.39, 1.3.1.10), encoded by k141_155335_4476_3727.
- (R)-3-Hydroxydecanoyl-[acyl-carrier protein] <-> H2O + (2E)-Decenoyl-[acp] in the cytosol. (3R)-3-Hydroxybutanoyl-[acyl-carrier-protein] hydro-lyase (EC 4.2.1.59, 4.2.1.58, 4.2.1.60, 4.2.1.61), no gene assigned. KEGG R04535; MetaNetX MNXR94876.
- H+ + NADH + (2E)-Decenoyl-[acp] -> NAD + Decanoyl-ACP in the cytosol. Decanoyl-[acyl-carrier protein]:malonyl-CoA C-acyltransferase(decarboxylating, oxoacyl- and enoyl-reducing) (EC 1.3.1.9), encoded by k141_155335_4479_3715. KEGG R04961; MetaNetX MNXR109252.
- H+ + Decanoyl-ACP + Malonyl-acyl-carrierprotein- -> CO2 + ACP + 3-oxododecanoyl-acp in the cytosol. Decanoyl-[acyl-carrier protein]:malonyl-[acyl-carrier-protein] C-acyltransferase (decarboxylating) (EC 2.3.1.179, 2.3.1.41), encoded by k141_92401_4888_3662 or k141_92401_7815_6907. KEGG R04963; MetaNetX MNXR109254.
- H2O + Decanoyl-ACP -> H+ + ACP + Decanoate in the cytosol. fatty-acyl-ACP hydrolase (EC 3.1.2.14), no gene assigned. KEGG R08158; MetaNetX MNXR111735.
- H+ + NADPH + (2E)-Decenoyl-[acp] -> NADP + Decanoyl-ACP in the cytosol. Decanoyl-[acyl-carrier protein]:malonyl-CoA C-acyltransferase(decarboxylating, oxoacyl- and enoyl-reducing and thioester-hydrolysing) (EC 1.3.1.39, 1.3.1.10), encoded by k141_155335_4476_3727. KEGG R04962; MetaNetX MNXR109253.
- (R)-3-Hydroxyoctanoyl-[acyl-carrier protein] -> H2O + (2E)-Octenoyl-[acp] in the cytosol. (3R)-3-Hydroxybutanoyl-[acyl-carrier-protein] hydro-lyase (EC 4.2.1.59, 4.2.1.58, 4.2.1.60, 4.2.1.61), no gene assigned. KEGG R04537; MetaNetX MNXR94888.
- H+ + NADH + (2E)-Octenoyl-[acp] -> NAD + Octanoyl-ACP in the cytosol. Octanoyl-[acyl-carrier protein]:malonyl-CoA C-acyltransferase(decarboxylating, oxoacyl- and enoyl-reducing) (EC 1.3.1.9), encoded by k141_155335_4479_3715. KEGG R04958; MetaNetX MNXR109249.
- H+ + Octanoyl-ACP + Malonyl-acyl-carrierprotein- -> CO2 + 3-oxodecanoyl-acp + ACP in the cytosol. Octanoyl-[acyl-carrier protein]:malonyl-[acyl-carrier-protein] C-acyltransferase (decarboxylating) (EC 2.3.1.179, 2.3.1.41), encoded by k141_92401_4888_3662 or k141_92401_7815_6907. KEGG R04960; MetaNetX MNXR109251.
- H2O + Octanoyl-ACP -> H+ + ACP + octanoate in the cytosol. fatty-acyl-ACP hydrolase (EC 3.1.2.14), no gene assigned. KEGG R08157; MetaNetX MNXR111734.
- H+ + NADPH + (2E)-Octenoyl-[acp] -> NADP + Octanoyl-ACP in the cytosol. Octanoyl-[acyl-carrier protein]:malonyl-CoA C-acyltransferase(decarboxylating, oxoacyl- and enoyl-reducing and thioester-hydrolysing) (EC 1.3.1.39, 1.3.1.10), encoded by k141_155335_4476_3727. KEGG R04959; MetaNetX MNXR109250.
- HMA <-> H2O + (2E)-Tetradecenoyl-[acp] in the cytosol. (3R)-3-Hydroxypalmitoyl-[acyl-carrier-protein] hydro-lyase (EC 4.2.1.59, 4.2.1.58, 4.2.1.60, 4.2.1.61), no gene assigned. KEGG R04568; MetaNetX MNXR94879.
- H+ + NADH + (2E)-Tetradecenoyl-[acp] -> NAD + Myristoyl-ACP in the cytosol. Tetradecanoyl-[acyl-carrier protein]:malonyl-CoA C-acyltransferase(decarboxylating, oxoacyl- and enoyl-reducing) (EC 1.3.1.9), encoded by k141_155335_4479_3715. KEGG R04966; MetaNetX MNXR109255.
- H+ + Myristoyl-ACP + Malonyl-acyl-carrierprotein- -> CO2 + ACP + 3-oxohexadecanoyl-acp in the cytosol. Tetradecanoyl-[acyl-carrier protein]:malonyl-[acyl-carrier-protein] C-acyltransferase (decarboxylating) (EC 2.3.1.179, 2.3.1.41), encoded by k141_92401_4888_3662 or k141_92401_7815_6907. KEGG R04968; MetaNetX MNXR109257.
- H2O + Myristoyl-ACP -> H+ + ACP + Myristic acid in the cytosol. fatty-acyl-ACP hydrolase (EC 3.1.2.14), no gene assigned. KEGG R08159; MetaNetX MNXR111736.
- H+ + NADPH + (2E)-Tetradecenoyl-[acp] -> NADP + Myristoyl-ACP in the cytosol. Tetradecanoyl-[acyl-carrier protein]:malonyl-CoA C-acyltransferase(decarboxylating, oxoacyl- and enoyl-reducing and thioester-hydrolysing) (EC 1.3.1.39, 1.3.1.10), encoded by k141_155335_4476_3727. KEGG R04967; MetaNetX MNXR109256.
- H+ + Malonyl-acyl-carrierprotein- + Acetyl-ACP -> CO2 + ACP + Acetoacetyl-ACP in the cytosol. Acyl-[acyl-carrier-protein]:malonyl-[acyl-carrier-protein] C-acyltransferase (decarboxylating) (EC 2.3.1.179, 2.3.1.41), encoded by k141_92401_4888_3662 or k141_92401_7815_6907. KEGG R04355; MetaNetX MNXR100912.
- H+ + NADPH + (2E)-Dodecenoyl-[acp] -> NADP + Dodecanoyl-ACP in the cytosol. Dodecanoyl-[acyl-carrier protein]: malonyl-CoA C-acyltransferase(decarboxylating, oxoacyl- and enoyl-reducing and thioester-hydrolysing) (EC 1.3.1.39, 1.3.1.10), encoded by k141_155335_4476_3727. KEGG R04725; MetaNetX MNXR109081.
- H+ + NADH + trans-2,3-Dehydroacyl-[acyl-carrier protein] -> NAD + Acyl-[acyl-carrier protein] in the cytosol. acyl-[acyl-carrier-protein]:NAD+ oxidoreductase (EC 1.3.1.9), encoded by k141_155335_4479_3715. KEGG R01403; MetaNetX MNXR106970.
- H+ + NADPH + trans-2,3-Dehydroacyl-[acyl-carrier protein] -> NADP + Acyl-[acyl-carrier protein] in the cytosol. Acyl-[acyl-carrier protein]:NADP+ oxidoreductase (A-specific) (EC 1.3.1.39, 1.3.1.10), encoded by k141_155335_4476_3727. KEGG R01404; MetaNetX MNXR106971.
- R-3-hydroxypalmitoyl-acyl-carrierprotein- <-> H2O + 2-Hexadecenoyl-[acyl-carrier protein] in the cytosol. (3R)-3-Hydroxypalmitoyl-[acyl-carrier protein] hydro-lyase (EC 4.2.1.59, 4.2.1.58, 4.2.1.60, 4.2.1.61), no gene assigned.
- H+ + NADH + (2E)-Octadecenoyl-[acp] -> NAD + Stearoyl-[acyl-carrier protein] in the cytosol. rxn07579 (EC 1.3.1.9), encoded by k141_155335_4479_3715. KEGG R07765; MetaNetX MNXR111353.
- H2O + Stearoyl-[acyl-carrier protein] -> H+ + ACP + ocdca in the cytosol. RXN-9548 (EC 3.1.2.14), no gene assigned.
- (R)-3-hydroxy-cis-dodec-5-enoyl-[acyl-carrier protein] -> H2O + trans-3-cis-5-dodecenoyl-[acyl-carrier protein] in the cytosol. 3-hydroxyacyl-[acyl-carrier-protein] dehydratase (n-C12:1) (EC 4.2.1.59, 4.2.1.58, 4.2.1.60, 4.2.1.61), no gene assigned.
- H+ + NADH + trans-3-cis-5-dodecenoyl-[acyl-carrier protein] <-> NAD + cis-dodec-5-enoyl-[acyl-carrier protein] in the cytosol. enoyl-[acyl-carrier-protein] reductase (NADH) (n-C12:1) (EC 1.3.1.9), encoded by k141_155335_4479_3715.
- H+ + NADPH + trans-3-cis-5-dodecenoyl-[acyl-carrier protein] <-> NADP + cis-dodec-5-enoyl-[acyl-carrier protein] in the cytosol. enoyl-[acyl-carrier-protein] reductase (NADPH) (n-C12:1) (EC 1.3.1.39, 1.3.1.10), encoded by k141_155335_4476_3727.
- (R)-3-hydroxy-cis-myristol-7-eoyl-[acyl-carrier protein] -> H2O + trans-3-cis-7-myristoleoyl-[acyl-carrier protein] in the cytosol. 3-hydroxyacyl-[acyl-carrier-protein] dehydratase (n-C14:1) (EC 4.2.1.59, 4.2.1.58, 4.2.1.60, 4.2.1.61), no gene assigned.
- H+ + NADH + trans-3-cis-7-myristoleoyl-[acyl-carrier protein] <-> NAD + Tetradecenoyl-ACP in the cytosol. enoyl-[acyl-carrier-protein] reductase (NADH) (n-C14:1) (EC 1.3.1.9), encoded by k141_155335_4479_3715.
- H+ + NADPH + trans-3-cis-7-myristoleoyl-[acyl-carrier protein] <-> NADP + Tetradecenoyl-ACP in the cytosol. enoyl-[acyl-carrier-protein] reductase (NADPH) (n-C14:1) (EC 1.3.1.39, 1.3.1.10), encoded by k141_155335_4476_3727.
- (R)-3-hydroxy-cis-palm-9-eoyl-[acyl-carrier protein] -> H2O + trans-3-cis-9-palmitoleoyl-[acyl-carrier protein] in the cytosol. 3-hydroxyacyl-[acyl-carrier-protein] dehydratase (n-C16:1) (EC 4.2.1.59, 4.2.1.58, 4.2.1.60, 4.2.1.61), no gene assigned.
- H+ + NADH + trans-3-cis-9-palmitoleoyl-[acyl-carrier protein] <-> NAD + Hexadecenoyl-ACP in the cytosol. enoyl-[acyl-carrier-protein] reductase (NADH) (n-C16:1) (EC 1.3.1.9), encoded by k141_155335_4479_3715.
- H+ + NADPH + trans-3-cis-9-palmitoleoyl-[acyl-carrier protein] <-> NADP + Hexadecenoyl-ACP in the cytosol. enoyl-[acyl-carrier-protein] reductase (NADPH) (n-C16:1) (EC 1.3.1.39, 1.3.1.10), encoded by k141_155335_4476_3727.
- R-3-Hydroxyoctadecanoyl-acyl-carrierprotein- -> H2O + trans-octadec-2-enoyl-[acyl-carrier protein] in the cytosol. 3-hydroxyacyl-[acyl-carrier-protein] dehydratase (n-C18:0) (EC 4.2.1.59, 4.2.1.58, 4.2.1.60, 4.2.1.61), no gene assigned. KEGG R07764; MetaNetX MNXR94883.
- (R)-3-hydroxy-cis-vacc-11-enoyl-[acyl-carrier protein] -> H2O + trans-3-cis-11-vacceoyl-[acyl-carrier protein] in the cytosol. 3-hydroxyacyl-[acyl-carrier-protein] dehydratase (n-C18:1) (EC 4.2.1.59, 4.2.1.58, 4.2.1.60, 4.2.1.61), no gene assigned.
- H+ + NADH + trans-3-cis-11-vacceoyl-[acyl-carrier protein] <-> NAD + Octadecenoyl-ACP in the cytosol. enoyl-[acyl-carrier-protein] reductase (NADH) (n-C18:1) (EC 1.3.1.9), encoded by k141_155335_4479_3715.
- H+ + NADPH + trans-3-cis-11-vacceoyl-[acyl-carrier protein] <-> NADP + Octadecenoyl-ACP in the cytosol. enoyl-[acyl-carrier-protein] reductase (NADPH) (n-C18:1) (EC 1.3.1.39, 1.3.1.10), encoded by k141_155335_4476_3727.
- H2O + Octadecanoyl-ACP -> H+ + ACP + ocdca in the cytosol. fatty-acyl-ACP hydrolase (EC 3.1.2.14), no gene assigned.

Subsystem: even iso-branched-chain fatty acid biosynthesis